One subsystem of The Consensus Genome-Scale Metabolic Model of Yeast (tkn-tub/bioelectrodynamics), a genome-scale metabolic model of Saccharomyces cerevisiae S288C: 3 reactions and 2 genes.

reaction | equation | compartment | EC | gene rule | PMID
soluble fumarate reductase | FADH2 + fumarate ⇌ FAD + H+ + succinate | cytoplasm | 1.3.1.6 | FRD1 [YEL047C] | -
fumarate reductase (FMN) | FMNH2 + fumarate ⇌ FMN + H+ + succinate | cytoplasm | 1.3.1.6 | FRD1 [YEL047C] | -
succinate:NAD+ oxidoreductase | fumarate + H+ + NADH → NAD + succinate | mitochondrion | 1.3.1.6 | OSM1 [YJR051W] | -

Subsystem: Cellular response to anaerobic conditions